Drug metabolism - other enzymes in an organism or community that the file does not name
Subsystem of model_bp1 (SystemsBioinformatics/pub-data), a genome-scale metabolic model of an organism or community that the file does not name. It holds 12 reactions and 15 genes.

1. R11905 (Hepatotoxins+Glutathione<=>R-S-Glutathione)
   Hepatotoxins + Glutathione <=> R-S-Glutathione  (C 00001)
   Genes: BP2891 or BP3659 or BP0519 or BP0075 or BP1664 or BP3465 or BP1300
   KEGG R11905

2. R08255 (Irinotecan+H2O<=>SN-38+1,4'-Bipiperidine-1'-carboxylicacid)
   Irinotecan + H2O <=> SN-38 + 1,4''-Bipiperidine-1''-carboxylic acid  (C 00001)
   Genes: BP2966 or BP1733 or BP0300
   KEGG R08255

3. R08258 (NPC+H2O<=>SN-38+4-Amino-1-piperidinecarboxylicacid)
   NPC + H2O <=> SN-38 + 4-Amino-1-piperidinecarboxylic acid  (C 00001)
   Genes: BP2966 or BP0300 or BP1733
   KEGG R08258

4. R11893 (5-Fluorodeoxyuridinediphosphate+Thioredoxindisulfide+H2O<=>5-Fluorouridinediphosphate+Thioredoxin)
   5-Fluorodeoxyuridine diphosphate + Thioredoxin disulfide + H2O <=> 5-Fluorouridine diphosphate + Thioredoxin  (C 00001)
   Genes: BP2984
   KEGG R11893

5. R11894 (ATP+5-Fluorouridinediphosphate<=>ADP+5-Fluorouridinetriphosphate)
   5-Fluorouridine diphosphate + ATP <=> 5-Fluorouridine triphosphate + ADP  (C 00001)
   Genes: BP2202
   KEGG R11894

6. R11895 (ATP+5-Fluorodeoxyuridinediphosphate<=>ADP+5-Fluorodeoxyuridinetriphosphate)
   5-Fluorodeoxyuridine diphosphate + ATP <=> 5-Fluorodeoxyuridine triphosphate + ADP  (C 00001)
   Genes: BP2202
   KEGG R11895

7. R11896 (5-Fluorodeoxyuridinetriphosphate+H2O<=>5-Fluorodeoxyuridinemonophosphate+Diphosphate)
   5-Fluorodeoxyuridine triphosphate + H2O <=> 5-Fluorodeoxyuridine monophosphate + Diphosphate  (C 00001)
   Genes: BP0381
   KEGG R11896

8. R08251 (Isoniazid+H2O<=>Isonicotinicacid+Hydrazine)
   Isoniazid + H2O <=> Hydrazine + Isonicotinic acid  (C 00001)
   Genes: BP2966 or BP1733 or BP0300
   KEGG R08251

9. R08249 (N-Acetylisoniazid+H2O<=>Acetylhydrazine+Isonicotinicacid)
   N-Acetylisoniazid + H2O <=> Isonicotinic acid + Acetylhydrazine  (C 00001)
   Genes: BP2966 or BP1733 or BP0300
   KEGG R08249

10. R08244 (6-Thioxanthine5'-monophosphate+ATP+L-Glutamine+H2O<=>6-Thioguanosinemonophosphate+AMP+Diphosphate+L-Glutamate)
   ATP + H2O + 6-Thioxanthine 5''-monophosphate + L-Glutamine <=> Diphosphate + AMP + 6-Thioguanosine monophosphate + L-Glutamate  (C 00001)
   Genes: BP2624
   KEGG R08244

11. R08231 (5-FU+5-Phospho-alpha-D-ribose1-diphosphate<=>5-Fluorouridinemonophosphate+Diphosphate)
   5-Phospho-alpha-D-ribose 1-diphosphate + 5-FU <=> Diphosphate + 5-Fluorouridine monophosphate  (C 00001)
   Genes: BP0370
   KEGG R08231

12. R08220 (Capecitabine+H2O<=>5'-Deoxy-5-fluorocytidine+1-Pentanol+CO2)
   H2O + Capecitabine <=> CO2 + 1-Pentanol + 5''-Deoxy-5-fluorocytidine  (C 00001)
   Genes: BP1733 or BP2966 or BP0300
   KEGG R08220